fatty acid elongation -- saturated in an organism or community that the file does not name
Subsystem of output_orthofinder_from_UTI89 (PaulineGHG/aucomana), a genome-scale metabolic model of an organism or community that the file does not name. It holds 5 reactions and 7 genes.

1. (3R)-hydroxymyristol acyl carrier protein dehydratase
   a (3R)-3-hydroxyacyl-[acyl-carrier protein] → H2O + a trans-2-enoyl-[acyl-carrier protein]  (cytosol)
   Genes: (ECIAI1_0995) or (ECIAI1_0180)

2. enoyl-[acyl-carrier-protein] reductase (NADH)
   a trans-2-enoyl-[acyl-carrier protein] + NADH + H+ → a 2,3,4-saturated fatty acyl-[acp] + NAD+  (cytosol)
   Genes: ECIAI1_1313

3. bifunctional beta-ketoacyl-ACP synthase I/malonyl-ACP decarboxylase
   a 2,3,4-saturated fatty acyl-[acp] + a malonyl-[acp] + H+ → a 3-oxoacyl-[acp] + CO2 + a soluble [acyl-carrier protein]  (cytosol)
   Genes: (ECIAI1_2400) or (ECIAI1_1126) or (ECIAI1_1130)

4. 3-oxoacyl-[acyl-carrier-protein] reductase
   a 3-oxoacyl-[acp] + NADPH + H+ → a (3R)-3-hydroxyacyl-[acyl-carrier protein] + NADP+  (cytosol)
   Genes: ECIAI1_1128

5. 2,3,4-saturated fatty acyl-[acp] dehydrogenase
   NADPH + a trans-2-enoyl-[acyl-carrier protein] + H+ → a 2,3,4-saturated fatty acyl-[acp] + NADP+  (cytosol)
   Genes: ECIAI1_1313